One subsystem of AGORA2 Salmonella enterica subsp enterica serovar Enteritidis str 648904 3 6, a genome-scale metabolic model of Salmonella enterica subsp enterica serovar Enteritidis str 648904 3 6, version 2.01: 12 reactions and 3 genes.

reaction | equation | compartment | EC | gene rule | PMID
Dihydrouracil Dehydrogenase (NADP) (5,6-dihydro-fluorouracil) | 5,6-Dihydro-5-fluorouracil + NADP+ <-> 5-Fluorouracil + H+ + NADPH | cytosol | - | 984227.3.3414_36.peg | -
5-aminosalicylic acid acetylation | 5-Aminosalicylic Acid (Mesalamine) + Acetyl-CoA -> N-Acetyl-5-Aminosalicylic Acid + CoA | cytosol | - | 984227.3.3688_48.peg | -
Chloramphenicol Microbiota nitroreduction, periplasmatic | Chloramphenicol [periplasm] + H+ [cytosol] + NADPH [cytosol] <-> H2O [cytosol] + NADP+ [cytosol] + Nitrosochloramphenicol [periplasm] | several | - | - | -
Cytochrome Cbb3 oxidase (Ubiquinol), periplasmatic | 4 H+ [cytosol] + 0.5 O2 [cytosol] + Ubiquinol-8 [cytosol] -> H2O [cytosol] + 4 H+ [periplasm] + Ubiquinone-8 [cytosol] | several | - | - | -
Clonazepam Microbiota nitroreduction, periplasmatic | Clonazepam [periplasm] + 3 H+ [cytosol] + 3 NADPH [cytosol] <-> 7-Aminoclonazepam [periplasm] + 2 H2O [cytosol] + 3 NADP+ [cytosol] | several | - | - | -
Cytosine Deaminase (5-Fluorocytosine) | 5-Fluorocytosine + H2O + H+ -> 5-Fluorouracil + Ammonium | cytosol | - | 984227.3.1029.peg | -
H+/K+ Gastric/Non-Gastric P-ATPase And ABC ATPase, periplasmatic | ATP [cytosol] + H2O [cytosol] + potassium [periplasm] -> ADP [cytosol] + H+ [periplasm] + potassium [cytosol] + phosphate [cytosol] | several | 3.6.3.10, 3.6.3.12 | - | -
5-aminosalicylic acid acetylation | Acetyl-CoA + Isoniazid <-> N-Acetylisoniazid + CoA | cytosol | - | 984227.3.3688_48.peg | -
Nitrazepam Microbiota nitroreduction, periplasmatic | 3 H+ [periplasm] + 3 NADPH [cytosol] + Nitrazepam, Benzalin, Neozepam [periplasm] <-> 7-Amino Nitrozepam [periplasm] + 2 H2O [periplasm] + 3 NADP+ [cytosol] | several | - | - | -
Selenate reductase (2-demethylmenaquinone), periplasmatic | 2-Demethylmenaquinol 8 [cytosol] + selenate [periplasm] -> 2-Demethylmenaquinone 8 [cytosol] + H2O [periplasm] + selenite [periplasm] | several | - | - | -
Selenate reductase (Menaquinol), periplasmatic | Menaquinol 8 [cytosol] + selenate [periplasm] -> H2O [periplasm] + Menaquinone 8 [cytosol] + selenite [periplasm] | several | - | - | -
NAD(P) transhydrogenase, periplasmatic | 2 H+ [periplasm] + NADH [cytosol] + NADP+ [cytosol] -> 2 H+ [cytosol] + NAD+ [cytosol] + NADPH [cytosol] | several | 1.6.1.1 | - | -

Subsystem: Drug metabolism